AGORA2 Escherichia coli 4 0967: Fatty acid oxidation
Organism: Escherichia coli 4 0967
21 reactions and 20 genes.

1. acetyl-CoA C-acyltransferase (butanoyl-CoA) (r) (ACACT2r), EC 2.3.1.16
   Acetyl-CoA + Butanoyl-CoA <=> 3-Oxohexanoyl-CoA + Coenzyme A  (cytosol)
   Genes: (WP_000531948.1 or EC40967_RS12520 or WP_000438743.1 or EC40967_RS03555) or (EC40967_RS03555 or EC40967_RS15300 or WP_000656022.1 or EC40967_RS12520)

2. acetyl-CoA C-acyltransferase (hexanoyl-CoA) (r) (ACACT3r), EC 2.3.1.16
   Acetyl-CoA + Hexanoyl-CoA (n-C6:0CoA) <=> 3-Oxooctanoyl-CoA + Coenzyme A  (cytosol)
   Genes: EC40967_RS12520 or WP_000531948.1 or WP_000438743.1 or EC40967_RS03555

3. acetyl-CoA C-acyltransferase (octanoyl-CoA) (r) (ACACT4r), EC 2.3.1.16
   Acetyl-CoA + Octanoyl-CoA (n-C8:0CoA) <=> 3-Oxodecanoyl-CoA + Coenzyme A  (cytosol)
   Genes: EC40967_RS03555 or EC40967_RS12520 or WP_000531948.1 or WP_000438743.1

4. acetyl-CoA C-acyltransferase (decanoyl-CoA) (r) (ACACT5r), EC 2.3.1.16
   Acetyl-CoA + Decanoyl-CoA (n-C10:0CoA) <=> 3-Oxododecanoyl-CoA + Coenzyme A  (cytosol)
   Genes: EC40967_RS03555 or EC40967_RS12520 or WP_000531948.1 or WP_000438743.1

5. acetyl-CoA C-acyltransferase (dodecanoyl-CoA) (r) (ACACT6r), EC 2.3.1.16
   Acetyl-CoA + Dodecanoyl-CoA (n-C12:0CoA) <=> 3-Oxotetradecanoyl-CoA + Coenzyme A  (cytosol)
   Genes: WP_000438743.1 or WP_000531948.1 or EC40967_RS12520 or EC40967_RS03555

6. acetyl-CoA C-acyltransferase (tetradecanoyl-CoA) (r) (ACACT7r), EC 2.3.1.16
   Acetyl-CoA + Tetradecanoyl-CoA (n-C14:0CoA) <=> 3-oxopalmitoyl-CoA(4-) + Coenzyme A  (cytosol)
   Genes: EC40967_RS12520 or WP_000531948.1 or WP_000438743.1 or EC40967_RS03555

7. O-Acylcarnitine acylhydrolase (ACAH)
   Water + O-Acylcarnitine <=> R total + L-Carnitine + proton  (cytosol)
   Genes: EC40967_RS24195 or WP_000815452.1

8. crotonobetainyl-CoA: carnitine CoA transferase (CRNCBCT), EC 2.8.3.21
   L-Carnitine + crotonobetainyl-CoA <=> L-Carnitinyl-CoA + crotonobetaine  (cytosol)
   Genes: EC40967_RS20335

9. Butyrobetainyl-CoA conversion to crotonobetainyl-CoA (BBTCOAOX)
   gamma-butyrobetainyl-CoA + Nicotinamide adenine dinucleotide <=> crotonobetainyl-CoA + proton + Nicotinamide adenine dinucleotide - reduced  (cytosol)

10. Acylcoa Hydrolase, Cis, Cis-11, 14-Eicosadienoyl Coenzyme A (CE4843HYDc)
   cis,cis-11,14-eicosadienoyl-CoA + Water => Coenzyme A + Cis,Cis-11,14-Eicosadienoic Acid + proton  (cytosol)
   Genes: EC40967_RS21880 or EC40967_RS25475

11. (13Z,16Z)-Docosadi-13,16-enoyl-CoA hydrolase (DCOAH)
   (13Z,16Z)-Docosadi-13,16-enoyl-CoA + Water <=> Coenzyme A + 13,16-Docosadienoic acid + 2 proton  (cytosol)
   Genes: EC40967_RS25475 or EC40967_RS21880

12. fatty-acyl-ACP hydrolase (FA80ACPHi), EC 3.1.2.21
   Water + Octanoyl-ACP (n-C8:0ACP) => acyl carrier protein + proton + octanoate (n-C8:0)  (cytosol)
   Genes: EC40967_RS25475 or EC40967_RS21880

13. Acetyl Coenzyme A Acp Transacylase (ACOATA), EC 2.3.1.38
   acyl carrier protein + Acetyl-CoA <=> Acetyl-ACP + Coenzyme A  (cytosol)
   Genes: EC40967_RS29115 and EC40967_RS29095

14. fatty-acyl-ACP hydrolase (FAACPH)
   Decanoyl-ACP (n-C10:0ACP) + Water <=> acyl carrier protein + caprate + proton  (cytosol)
   Genes: EC40967_RS25475 or EC40967_RS21880

15. Malonyl Coenzyme A-Acp Transacylase (MCOATA), EC 2.3.1.85
   acyl carrier protein + Malonyl-CoA <=> Coenzyme A + Malonyl-[acyl-carrier protein]  (cytosol)
   Genes: EC40967_RS29100

16. (3S)-3-Hydroxyacyl-CoA:NAD+ oxidoreductase (HACLCOAOR)
   (S)-3-Hydroxyacyl-CoA + Nicotinamide adenine dinucleotide <=> 3-Oxoacyl-CoA + proton + Nicotinamide adenine dinucleotide - reduced  (cytosol)
   Genes: EC40967_RS03550 or EC40967_RS12515

17. Palmitoyl Coenzyme A Hydrolase (HMR_0366), EC 3.1.2.2
   clupanodonyl CoA + Water => clupanodonic acid + Coenzyme A + proton  (cytosol)
   Genes: EC40967_RS25475 or EC40967_RS21880

18. Palmitoyl Coenzyme A Hydrolase (HMR_0382), EC 3.1.2.2
   11Z,14Z,17Z-Eicosatrienoyl Coenzyme A + Water => 11,14,17-Eicosatrienoic acid + Coenzyme A + proton  (cytosol)
   Genes: EC40967_RS21880 or EC40967_RS25475

19. Palmitoyl Coenzyme A Hydrolase (HMR_0414), EC 3.1.2.2
   adrenyl coenzyme A + Water => adrenic acid + Coenzyme A + proton  (cytosol)
   Genes: EC40967_RS21880 or EC40967_RS25475

20. Palmitoyl-CoA:retinol O-acyltransferase (PCOAAT)
   O2 + Palmitoyl-CoA (n-C16:0CoA) + All-trans-Retinol => Retinyl Palmitate + Coenzyme A + Water  (cytosol)
   Genes: EC40967_RS24710 or WP_000582985.1 or WP_000086722.1

21. (5-Glutamyl)-Peptide:Amino-Acid 5-Glutamyltransferase Arachidonic Acid Metabolism (r0641), EC 3.4.19.14
   Water + leukotriene C4(2-) <=> L-glutamate + Leukotriene D4  (cytosol)
   Genes: WP_000513775.1